One subsystem of 1309.331 (emmamglass/PATHGENN), a genome-scale metabolic model of Streptococcus mutans: 3 reactions and 4 genes.
The model file names no subsystems; reactions are grouped by the subsystem or pathway that their identifiers have in BiGG, VMH, KEGG or MetaCyc, so a group may be only a fragment of its pathway.
The model names genes by KEGG entries, such as smu:SMU_1834. These are probably homologs, not this organism's own genes.

- L-Alanine ⇌ D-Alanine in the cytosol. ALAR (EC 5.1.1.1), encoded by smu:SMU_1834.
- 2 D-Alanine + ATP → Ala-Ala + ADP + Phosphate + H+ in the cytosol. ALAALAr (EC 6.3.2.4), encoded by smc:SmuNN2025_1379.
- (Ribitol phosphate)n + ATP + D-Alanine ⇌ O-D-Alanyl-poly(ribitol phosphate) + PPi + AMP + H+ in the cytosol. D-Alanine:poly(ribitol phosphate) ligase (AMP-forming) (EC 6.1.1.13), encoded by smu:SMU_1689 or smc:SmuNN2025_0428.

Genes: smc:SmuNN2025_1379, smu:SMU_1689, smc:SmuNN2025_0428, smu:SMU_1834

Subsystem: D-Alanine metabolism